Pathway: Biosynthesis of amino acids - Skermanella mucosa
KEGG pathway smuc01230
Organism: Skermanella mucosa (Prokaryotes > Bacteria > Alphaproteobacteria > Skermanella)
Projected from a reference pathway through KEGG orthologs, so not all of it need apply to this organism.
Class: Pathway map

Valine/isoleucine biosynthesis, pyruvate => valine / 2-oxobutanoate => isoleucine (module M00019, complete in this genome)
1) Pyruvate => (S)-2-Acetolactate. (S)-2-Acetolactate + CO2 <=> 2 Pyruvate (R00226, EC 2.2.1.6). Catalysed by acetolactate synthase I/II/III large subunit: JL100_003355, JL100_003975, JL100_016080, JL100_030820; acetolactate synthase I/III small subunit: ilvN (JL100_003970).
2) (S)-2-Acetolactate <=> 3-Hydroxy-3-methyl-2-oxobutanoic acid (R05071, EC 1.1.1.86). Catalysed by ketol-acid reductoisomerase: ilvC (JL100_003965).
3) 3-Hydroxy-3-methyl-2-oxobutanoic acid => (R)-2,3-Dihydroxy-3-methylbutanoate. (R)-2,3-Dihydroxy-3-methylbutanoate + NADP+ <=> 3-Hydroxy-3-methyl-2-oxobutanoic acid + NADPH + H+ (R04440, EC 1.1.1.86). Catalysed by ketol-acid reductoisomerase: ilvC.
* Alternative to steps 2-3: (S)-2-Acetolactate => (R)-2,3-Dihydroxy-3-methylbutanoate. (R)-2,3-Dihydroxy-3-methylbutanoate + NADP+ <=> (S)-2-Acetolactate + NADPH + H+ (R04439, EC 1.1.1.86). Catalysed by ketol-acid reductoisomerase: ilvC.
4) (R)-2,3-Dihydroxy-3-methylbutanoate => 3-Methyl-2-oxobutanoic acid. (R)-2,3-Dihydroxy-3-methylbutanoate <=> 3-Methyl-2-oxobutanoic acid + H2O (R04441, EC 4.2.1.9). Catalysed by dihydroxy-acid dehydratase: ilvD (JL100_012080), ilvD (JL100_031305).
5) 3-Methyl-2-oxobutanoic acid <=> L-Valine. L-Valine + 2-Oxoglutarate <=> 3-Methyl-2-oxobutanoic acid + L-Glutamate (R01214, EC 2.6.1.42). Catalysed by branched-chain amino acid aminotransferase: JL100_004550, JL100_017445, JL100_026600, JL100_036060.
6) New starting compound: 2-Oxobutanoate => (S)-2-Aceto-2-hydroxybutanoate. Pyruvate + 2-Oxobutanoate <=> (S)-2-Aceto-2-hydroxybutanoate + CO2 (R08648, EC 2.2.1.6). Catalysed by acetolactate synthase I/II/III large subunit: JL100_003355, JL100_003975, JL100_016080, JL100_030820; acetolactate synthase I/III small subunit: ilvN.
7) (S)-2-Aceto-2-hydroxybutanoate <=> (R)-3-Hydroxy-3-methyl-2-oxopentanoate (R05069, EC 1.1.1.86). Catalysed by ketol-acid reductoisomerase: ilvC.
8) (R)-3-Hydroxy-3-methyl-2-oxopentanoate => (R)-2,3-Dihydroxy-3-methylpentanoate. (R)-2,3-Dihydroxy-3-methylpentanoate + NADP+ <=> (R)-3-Hydroxy-3-methyl-2-oxopentanoate + NADPH + H+ (R05068, EC 1.1.1.86). Catalysed by ketol-acid reductoisomerase: ilvC.
9) (R)-2,3-Dihydroxy-3-methylpentanoate => (S)-3-Methyl-2-oxopentanoic acid. (R)-2,3-Dihydroxy-3-methylpentanoate <=> (S)-3-Methyl-2-oxopentanoic acid + H2O (R05070, EC 4.2.1.9). Catalysed by dihydroxy-acid dehydratase: ilvD.
10) (S)-3-Methyl-2-oxopentanoic acid <=> L-Isoleucine. L-Isoleucine + 2-Oxoglutarate <=> (S)-3-Methyl-2-oxopentanoic acid + L-Glutamate (R02199, EC 2.6.1.42). Catalysed by branched-chain amino acid aminotransferase: JL100_004550, JL100_017445, JL100_026600, JL100_036060.

Lysine biosynthesis, succinyl-DAP pathway, aspartate => lysine (module M00016, complete in this genome)
1) L-Aspartate => 4-Phospho-L-aspartate. ATP + L-Aspartate <=> ADP + 4-Phospho-L-aspartate (R00480, EC 2.7.2.4). Catalysed by aspartate kinase: JL100_021875.
2) 4-Phospho-L-aspartate => L-Aspartate 4-semialdehyde. L-Aspartate 4-semialdehyde + Orthophosphate + NADP+ <=> 4-Phospho-L-aspartate + NADPH + H+ (R02291, EC 1.2.1.11). Catalysed by aspartate-semialdehyde dehydrogenase: JL100_004070, JL100_025925.
3) L-Aspartate 4-semialdehyde => (2S,4S)-4-Hydroxy-2,3,4,5-tetrahydrodipicolinate. L-Aspartate 4-semialdehyde + Pyruvate <=> (2S,4S)-4-Hydroxy-2,3,4,5-tetrahydrodipicolinate + H2O (R10147, EC 4.3.3.7). Catalysed by 4-hydroxy-tetrahydrodipicolinate synthase: JL100_009915, dapA (JL100_011575), JL100_018315, JL100_030875.
4) (2S,4S)-4-Hydroxy-2,3,4,5-tetrahydrodipicolinate => 2,3,4,5-Tetrahydrodipicolinate. 2,3,4,5-Tetrahydrodipicolinate + NAD+ + H2O <=> (2S,4S)-4-Hydroxy-2,3,4,5-tetrahydrodipicolinate + NADH + H+ (R04198, EC 1.17.1.8). Catalysed by 4-hydroxy-tetrahydrodipicolinate reductase: dapB (JL100_004840). Alternatively: 2,3,4,5-Tetrahydrodipicolinate + NADP+ + H2O <=> (2S,4S)-4-Hydroxy-2,3,4,5-tetrahydrodipicolinate + NADPH + H+ (R04199, EC 1.17.1.8). Catalysed by 4-hydroxy-tetrahydrodipicolinate reductase: dapB.
5) 2,3,4,5-Tetrahydrodipicolinate => N-Succinyl-2-L-amino-6-oxoheptanedioate. Succinyl-CoA + 2,3,4,5-Tetrahydrodipicolinate + H2O <=> CoA + N-Succinyl-2-L-amino-6-oxoheptanedioate (R04365, EC 2.3.1.117). Catalysed by 2,3,4,5-tetrahydropyridine-2,6-dicarboxylate N-succinyltransferase: dapD (JL100_023735).
6) N-Succinyl-2-L-amino-6-oxoheptanedioate => N-Succinyl-LL-2,6-diaminoheptanedioate. N-Succinyl-LL-2,6-diaminoheptanedioate + 2-Oxoglutarate <=> N-Succinyl-2-L-amino-6-oxoheptanedioate + L-Glutamate (R04475, EC 2.6.1.17). Catalysed by acetylornithine/N-succinyldiaminopimelate aminotransferase: JL100_023500; N-succinyldiaminopimelate aminotransferase: JL100_003435.
7) N-Succinyl-LL-2,6-diaminoheptanedioate => LL-2,6-Diaminoheptanedioate. N-Succinyl-LL-2,6-diaminoheptanedioate + H2O <=> Succinate + LL-2,6-Diaminoheptanedioate (R02734, EC 3.5.1.18). Catalysed by succinyl-diaminopimelate desuccinylase: dapE (JL100_023740).
8) LL-2,6-Diaminoheptanedioate <=> meso-2,6-Diaminoheptanedioate (R02735, EC 5.1.1.7). Catalysed by diaminopimelate epimerase: dapF (JL100_008025).
9) meso-2,6-Diaminoheptanedioate => L-Lysine. meso-2,6-Diaminoheptanedioate <=> L-Lysine + CO2 (R00451, EC 4.1.1.20). Catalysed by diaminopimelate decarboxylase: lysA (JL100_016645).

Methionine biosynthesis, aspartate => homoserine => methionine (module M00017, complete in this genome)
1) L-Aspartate => 4-Phospho-L-aspartate. Reaction R00480 (JL100_021875), as in step 1 of module M00016.
2) 4-Phospho-L-aspartate => L-Aspartate 4-semialdehyde. Reaction R02291 (JL100_004070, JL100_025925), as in step 2 of module M00016.
3) L-Aspartate 4-semialdehyde => L-Homoserine. L-Homoserine + NAD+ <=> L-Aspartate 4-semialdehyde + NADH + H+ (R01773, EC 1.1.1.3). Catalysed by homoserine dehydrogenase: JL100_010035. Alternatively: L-Homoserine + NADP+ <=> L-Aspartate 4-semialdehyde + NADPH + H+ (R01775, EC 1.1.1.3). Catalysed by homoserine dehydrogenase: JL100_010035.
4) L-Homoserine => O-Succinyl-L-homoserine. Succinyl-CoA + L-Homoserine <=> CoA + O-Succinyl-L-homoserine (R01777, EC 2.3.1.46). Catalysed by homoserine O-acetyltransferase/O-succinyltransferase: JL100_012575, JL100_016765, JL100_030805.
5) O-Succinyl-L-homoserine => L-Cystathionine. O-Succinyl-L-homoserine + L-Cysteine <=> L-Cystathionine + Succinate (R03260, EC 2.5.1.48). Catalysed by cystathionine gamma-synthase: JL100_013640.
6) From the product of step 3: L-Homoserine => O-Phospho-L-homoserine. ATP + L-Homoserine <=> ADP + O-Phospho-L-homoserine (R01771, EC 2.7.1.39). Catalysed by homoserine kinase type II: JL100_026500.
7) O-Phospho-L-homoserine => L-Cystathionine. Reaction R13363. No gene is listed for this step.
8) L-Cystathionine => L-Homocysteine. L-Cystathionine + H2O <=> L-Homocysteine + Ammonia + Pyruvate (R01286, EC 4.4.1.13). Catalysed by cysteine-S-conjugate beta-lyase: metC (JL100_019245).
9) L-Homocysteine => L-Methionine. 5-Methyltetrahydrofolate + L-Homocysteine <=> Tetrahydrofolate + L-Methionine (R00946, EC 2.1.1.13). Catalysed by 5-methyltetrahydrofolate--homocysteine methyltransferase: metH (JL100_005340).

Histidine biosynthesis, PRPP => histidine (module M00026, complete in this genome)
1) 5-Phospho-alpha-D-ribose 1-diphosphate => 1-(5-Phospho-D-ribosyl)-ATP. 1-(5-Phospho-D-ribosyl)-ATP + Diphosphate <=> ATP + 5-Phospho-alpha-D-ribose 1-diphosphate (R01071, EC 2.4.2.17). Catalysed by ATP phosphoribosyltransferase: hisG (JL100_005205); ATP phosphoribosyltransferase regulatory subunit: JL100_005920.
2) 1-(5-Phospho-D-ribosyl)-ATP => Phosphoribosyl-AMP. 1-(5-Phospho-D-ribosyl)-ATP + H2O <=> Phosphoribosyl-AMP + Diphosphate (R04035, EC 3.6.1.31). Catalysed by phosphoribosyl-ATP pyrophosphohydrolase: hisE (JL100_017410), JL100_028965.
3) Phosphoribosyl-AMP => 5-(5-Phospho-D-ribosylaminoformimino)-1-(5-phosphoribosyl)-imidazole-4-carboxamide. Phosphoribosyl-AMP + H2O <=> 5-(5-Phospho-D-ribosylaminoformimino)-1-(5-phosphoribosyl)-imidazole-4-carboxamide (R04037, EC 3.5.4.19). Catalysed by phosphoribosyl-AMP cyclohydrolase: hisI (JL100_019250).
4) 5-(5-Phospho-D-ribosylaminoformimino)-1-(5-phosphoribosyl)-imidazole-4-carboxamide <=> N-(5'-Phospho-D-1'-ribulosylformimino)-5-amino-1-(5''-phospho-D-ribosyl)-4-imidazolecarboxamide (R04640, EC 5.3.1.16). Catalysed by phosphoribosylformimino-5-aminoimidazole carboxamide ribotide isomerase: hisA (JL100_028955).
5) N-(5'-Phospho-D-1'-ribulosylformimino)-5-amino-1-(5''-phospho-D-ribosyl)-4-imidazolecarboxamide => D-erythro-1-(Imidazol-4-yl)glycerol 3-phosphate. N-(5'-Phospho-D-1'-ribulosylformimino)-5-amino-1-(5''-phospho-D-ribosyl)-4-imidazolecarboxamide + L-Glutamine <=> D-erythro-1-(Imidazol-4-yl)glycerol 3-phosphate + 1-(5'-Phosphoribosyl)-5-amino-4-imidazolecarboxamide + L-Glutamate (R04558, EC 4.3.2.10). Catalysed by imidazole glycerol-phosphate synthase subunit HisF: hisF (JL100_028960); imidazole glycerol-phosphate synthase subunit HisH: hisH (JL100_028945).
6) D-erythro-1-(Imidazol-4-yl)glycerol 3-phosphate => 3-(Imidazol-4-yl)-2-oxopropyl phosphate. D-erythro-1-(Imidazol-4-yl)glycerol 3-phosphate <=> 3-(Imidazol-4-yl)-2-oxopropyl phosphate + H2O (R03457, EC 4.2.1.19). Catalysed by imidazoleglycerol-phosphate dehydratase: hisB (JL100_028940).
7) 3-(Imidazol-4-yl)-2-oxopropyl phosphate => L-Histidinol phosphate. L-Histidinol phosphate + 2-Oxoglutarate <=> 3-(Imidazol-4-yl)-2-oxopropyl phosphate + L-Glutamate (R03243, EC 2.6.1.9). Catalysed by histidinol-phosphate aminotransferase: hisC (JL100_012410), hisC (JL100_016755).
8) L-Histidinol phosphate => L-Histidinol. L-Histidinol phosphate + H2O <=> L-Histidinol + Orthophosphate (R03013, EC 3.1.3.15). Catalysed by histidinol-phosphatase: hisN (JL100_024920).
9) L-Histidinol => L-Histidinal. L-Histidinol + NAD+ <=> L-Histidinal + NADH + H+ (R03012, EC 1.1.1.23). Catalysed by histidinol dehydrogenase: hisD (JL100_005210).
10) L-Histidinal => L-Histidine. L-Histidinal + H2O + NAD+ <=> L-Histidine + NADH + H+ (R01163, EC 1.1.1.23). Catalysed by histidinol dehydrogenase: hisD.

Shikimate pathway, phosphoenolpyruvate + erythrose-4P => chorismate (module M00022, complete in this genome)
1) Phosphoenolpyruvate + D-Erythrose 4-phosphate => 2-Dehydro-3-deoxy-D-arabino-heptonate 7-phosphate. Phosphoenolpyruvate + D-Erythrose 4-phosphate + H2O <=> 2-Dehydro-3-deoxy-D-arabino-heptonate 7-phosphate + Orthophosphate (R01826, EC 2.5.1.54). Catalysed by 3-deoxy-7-phosphoheptulonate synthase: JL100_012980.
2) 2-Dehydro-3-deoxy-D-arabino-heptonate 7-phosphate => 3-Dehydroquinate. 2-Dehydro-3-deoxy-D-arabino-heptonate 7-phosphate <=> 3-Dehydroquinate + Orthophosphate (R03083, EC 4.2.3.4). Catalysed by 3-dehydroquinate synthase: aroB (JL100_001875).
3) 3-Dehydroquinate => 3-Dehydroshikimate. 3-Dehydroquinate <=> 3-Dehydroshikimate + H2O (R03084, EC 4.2.1.10). Catalysed by 3-dehydroquinate dehydratase II: aroQ (JL100_006805).
4) 3-Dehydroshikimate => Shikimate. Shikimate + NADP+ <=> 3-Dehydroshikimate + NADPH + H+ (R02413, EC 1.1.1.25). Catalysed by shikimate dehydrogenase: JL100_028895.
5) Shikimate => Shikimate 3-phosphate. ATP + Shikimate <=> ADP + Shikimate 3-phosphate (R02412, EC 2.7.1.71). Catalysed by shikimate kinase: JL100_001880.
6) Shikimate 3-phosphate => 5-O-(1-Carboxyvinyl)-3-phosphoshikimate. Phosphoenolpyruvate + Shikimate 3-phosphate <=> Orthophosphate + 5-O-(1-Carboxyvinyl)-3-phosphoshikimate (R03460, EC 2.5.1.19). Catalysed by 3-phosphoshikimate 1-carboxyvinyltransferase: aroA (JL100_021760).
7) 5-O-(1-Carboxyvinyl)-3-phosphoshikimate => Chorismate. 5-O-(1-Carboxyvinyl)-3-phosphoshikimate <=> Chorismate + Orthophosphate (R01714, EC 4.2.3.5). Catalysed by chorismate synthase: aroC (JL100_017490).

Tryptophan biosynthesis, chorismate => tryptophan (module M00023, complete in this genome)
1) Chorismate => Anthranilate. Chorismate + Ammonia <=> Anthranilate + Pyruvate + H2O (R00985, EC 4.1.3.27). Catalysed by anthranilate synthase component I: trpE (JL100_012310); anthranilate synthase component II: JL100_012330; anthranilate synthase: JL100_011440. Alternatively: Chorismate + L-Glutamine <=> Anthranilate + Pyruvate + L-Glutamate (R00986, EC 4.1.3.27). Catalysed by anthranilate synthase component I: trpE; anthranilate synthase component II: JL100_012330; anthranilate synthase: JL100_011440.
2) Anthranilate => N-(5-Phospho-D-ribosyl)anthranilate. N-(5-Phospho-D-ribosyl)anthranilate + Diphosphate <=> Anthranilate + 5-Phospho-alpha-D-ribose 1-diphosphate (R01073, EC 2.4.2.18). Catalysed by anthranilate phosphoribosyltransferase: trpD (JL100_012335).
3) N-(5-Phospho-D-ribosyl)anthranilate <=> 1-(2-Carboxyphenylamino)-1-deoxy-D-ribulose 5-phosphate (R03509, EC 5.3.1.24). Catalysed by phosphoribosylanthranilate isomerase: JL100_021695.
4) 1-(2-Carboxyphenylamino)-1-deoxy-D-ribulose 5-phosphate => Indoleglycerol phosphate. 1-(2-Carboxyphenylamino)-1-deoxy-D-ribulose 5-phosphate <=> Indoleglycerol phosphate + CO2 + H2O (R03508, EC 4.1.1.48). Catalysed by indole-3-glycerol phosphate synthase: trpC (JL100_012340).
5) Indoleglycerol phosphate => L-Tryptophan. L-Serine + Indoleglycerol phosphate <=> L-Tryptophan + D-Glyceraldehyde 3-phosphate + H2O (R02722, EC 4.2.1.20). Catalysed by tryptophan synthase alpha chain: trpA (JL100_004915); tryptophan synthase beta chain: trpB (JL100_004910).

Ornithine biosynthesis, glutamate => ornithine (module M00028, complete in this genome)
1) L-Glutamate => N-Acetyl-L-glutamate. Acetyl-CoA + L-Glutamate <=> CoA + N-Acetyl-L-glutamate (R00259, EC 2.3.1.1). Catalysed by glutamate N-acetyltransferase / amino-acid N-acetyltransferase: argJ (JL100_003425); N-acetylglutamate synthase: JL100_014270.
2) N-Acetyl-L-glutamate => N-Acetyl-L-glutamate 5-phosphate. ATP + N-Acetyl-L-glutamate <=> ADP + N-Acetyl-L-glutamate 5-phosphate (R02649, EC 2.7.2.8). Catalysed by acetylglutamate kinase: argB (JL100_023715).
3) N-Acetyl-L-glutamate 5-phosphate => N-Acetyl-L-glutamate 5-semialdehyde. N-Acetyl-L-glutamate 5-semialdehyde + Orthophosphate + NADP+ <=> N-Acetyl-L-glutamate 5-phosphate + NADPH + H+ (R03443, EC 1.2.1.38). Catalysed by N-acetyl-gamma-glutamyl-phosphate reductase: argC (JL100_025600).
4) N-Acetyl-L-glutamate 5-semialdehyde => N-Acetylornithine. N-Acetylornithine + 2-Oxoglutarate <=> N-Acetyl-L-glutamate 5-semialdehyde + L-Glutamate (R02283, EC 2.6.1.11). Catalysed by acetylornithine/N-succinyldiaminopimelate aminotransferase: JL100_023500.
5) N-Acetylornithine => L-Ornithine. N-Acetylornithine + H2O <=> Acetate + L-Ornithine (R00669, EC 3.5.1.16). Catalysed by acetylornithine deacetylase: JL100_010090. Alternatively: N-Acetylornithine + L-Glutamate <=> L-Ornithine + N-Acetyl-L-glutamate (R02282, EC 2.3.1.35). Catalysed by glutamate N-acetyltransferase / amino-acid N-acetyltransferase: argJ.

Glycolysis, core module involving three-carbon compounds (module M00002, complete in this genome)
1) Glycerone phosphate <=> D-Glyceraldehyde 3-phosphate. D-Glyceraldehyde 3-phosphate <=> Glycerone phosphate (R01015, EC 5.3.1.1). Catalysed by triosephosphate isomerase (TIM): tpiA (JL100_012300).
2) D-Glyceraldehyde 3-phosphate <=> 3-Phospho-D-glyceroyl phosphate. D-Glyceraldehyde 3-phosphate + Orthophosphate + NAD+ <=> 3-Phospho-D-glyceroyl phosphate + NADH + H+ (R01061, EC 1.2.1.12). Catalysed by glyceraldehyde 3-phosphate dehydrogenase (phosphorylating): gap (JL100_010715).
3) 3-Phospho-D-glyceroyl phosphate <=> 3-Phospho-D-glycerate. ATP + 3-Phospho-D-glycerate <=> ADP + 3-Phospho-D-glyceroyl phosphate (R01512, EC 2.7.2.3). Catalysed by phosphoglycerate kinase: JL100_023640.
4) 3-Phospho-D-glycerate <=> 2-Phospho-D-glycerate. 2-Phospho-D-glycerate <=> 3-Phospho-D-glycerate (R01518, EC 5.4.2.11, 5.4.2.12). Catalysed by 2,3-bisphosphoglycerate-dependent phosphoglycerate mutase: JL100_028850; 2,3-bisphosphoglycerate-independent phosphoglycerate mutase: gpmI (JL100_023125); 2,3-bisphosphoglycerate-dependent phosphoglycerate mutase: JL100_028600.
5) 2-Phospho-D-glycerate <=> Phosphoenolpyruvate. 2-Phospho-D-glycerate <=> Phosphoenolpyruvate + H2O (R00658, EC 4.2.1.11). Catalysed by enolase 1/2/3: eno (JL100_012285), eno (JL100_018550).
6) Phosphoenolpyruvate => Pyruvate. ATP + Pyruvate <=> ADP + Phosphoenolpyruvate (R00200, EC 2.7.1.40). Catalysed by pyruvate kinase: pyk (JL100_023350), JL100_033430, pyk (JL100_033470).

Pentose phosphate pathway, non-oxidative phase, fructose-6P => ribose-5P (module M00007, complete in this genome)
1) D-Fructose 6-phosphate + D-Glyceraldehyde 3-phosphate <=> D-Erythrose 4-phosphate + D-Xylulose 5-phosphate (R01067, EC 2.2.1.1). Catalysed by transketolase: tkt (JL100_010720), tkt (JL100_025805), tkt (JL100_031520), JL100_031550, JL100_031555.
2) D-Erythrose 4-phosphate + D-Fructose 6-phosphate <=> Sedoheptulose 7-phosphate + D-Glyceraldehyde 3-phosphate. Sedoheptulose 7-phosphate + D-Glyceraldehyde 3-phosphate <=> D-Erythrose 4-phosphate + D-Fructose 6-phosphate (R08575, EC 2.2.1.2). Catalysed by transaldolase: fsa (JL100_025355).
3) Sedoheptulose 7-phosphate + D-Glyceraldehyde 3-phosphate <=> D-Ribose 5-phosphate + D-Xylulose 5-phosphate (R01641, EC 2.2.1.1). Catalysed by transketolase: tkt, JL100_031550, JL100_031555.
4) D-Xylulose 5-phosphate <=> D-Ribulose 5-phosphate. D-Ribulose 5-phosphate <=> D-Xylulose 5-phosphate (R01529, EC 5.1.3.1). Catalysed by ribulose-phosphate 3-epimerase: rpe (JL100_025785), rpe (JL100_029405).
5) D-Ribulose 5-phosphate <=> D-Ribose 5-phosphate. D-Ribose 5-phosphate <=> D-Ribulose 5-phosphate (R01056, EC 5.3.1.6). Catalysed by ribose 5-phosphate isomerase B: rpiB (JL100_025650), rpiB (JL100_031765).

Serine biosynthesis, glycerate-3P => serine (module M00020, complete in this genome)
1) 3-Phospho-D-glycerate <=> 3-Phosphonooxypyruvate. 3-Phospho-D-glycerate + NAD+ <=> 3-Phosphonooxypyruvate + NADH + H+ (R01513, EC 1.1.1.95). Catalysed by D-3-phosphoglycerate dehydrogenase / 2-oxoglutarate reductase: JL100_005710, JL100_007785, serA (JL100_010870), serA (JL100_014870).
2) 3-Phosphonooxypyruvate <=> O-Phospho-L-serine. O-Phospho-L-serine + 2-Oxoglutarate <=> 3-Phosphonooxypyruvate + L-Glutamate (R04173, EC 2.6.1.52). Catalysed by phosphoserine aminotransferase: JL100_010865.
3) O-Phospho-L-serine => L-Serine. O-Phospho-L-serine + H2O <=> L-Serine + Orthophosphate (R00582, EC 3.1.3.3). Catalysed by phosphoserine phosphatase: serB (JL100_003985).

Citrate cycle, first carbon oxidation, oxaloacetate => 2-oxoglutarate (module M00010, complete in this genome)
1) Oxaloacetate + Acetyl-CoA => Citrate. Citrate + CoA <=> Acetyl-CoA + H2O + Oxaloacetate (R00351, EC 2.3.3.1). Catalysed by citrate synthase: gltA (JL100_014440).
2) Citrate => Isocitrate. Citrate <=> cis-Aconitate + H2O (R01325, EC 4.2.1.3). Catalysed by aconitate hydratase: acnA (JL100_002900); aconitate hydratase 2 / 2-methylisocitrate dehydratase: acnB (JL100_002895). Then: Isocitrate <=> cis-Aconitate + H2O (R01900, EC 4.2.1.3). Catalysed by aconitate hydratase: acnA; aconitate hydratase 2 / 2-methylisocitrate dehydratase: acnB. Alternatively: Citrate <=> Isocitrate (R01324, EC 4.2.1.3). Catalysed by aconitate hydratase: acnA; aconitate hydratase 2 / 2-methylisocitrate dehydratase: acnB.
3) Isocitrate => 2-Oxoglutarate. Isocitrate + NADP+ <=> Oxalosuccinate + NADPH + H+ (R01899, EC 1.1.1.42). Catalysed by isocitrate dehydrogenase: JL100_024305. Then: Oxalosuccinate <=> 2-Oxoglutarate + CO2 (R00268, EC 1.1.1.42). Catalysed by isocitrate dehydrogenase: JL100_024305. Alternatively: Isocitrate + NADP+ <=> 2-Oxoglutarate + CO2 + NADPH + H+ (R00267, EC 1.1.1.42). Catalysed by isocitrate dehydrogenase: JL100_024305.

Proline biosynthesis, glutamate => proline (module M00015, complete in this genome)
1) L-Glutamate => L-Glutamyl 5-phosphate. ATP + L-Glutamate <=> ADP + L-Glutamyl 5-phosphate (R00239, EC 2.7.2.11). Catalysed by glutamate 5-kinase: proB (JL100_023095).
2) L-Glutamyl 5-phosphate => L-Glutamate 5-semialdehyde. L-Glutamate 5-semialdehyde + Orthophosphate + NADP+ <=> L-Glutamyl 5-phosphate + NADPH + H+ (R03313, EC 1.2.1.41). Catalysed by glutamate-5-semialdehyde dehydrogenase: JL100_023105.
3) L-Glutamate 5-semialdehyde => (S)-1-Pyrroline-5-carboxylate. L-Glutamate 5-semialdehyde <=> (S)-1-Pyrroline-5-carboxylate + H2O (R03314). Non-enzymatic.
4) (S)-1-Pyrroline-5-carboxylate => L-Proline. L-Proline + NADP+ <=> (S)-1-Pyrroline-5-carboxylate + NADPH + H+ (R01251, EC 1.5.1.2). Catalysed by pyrroline-5-carboxylate reductase: proC (JL100_004485).

Arginine biosynthesis, ornithine => arginine (module M00844, complete in this genome)
1) Carbamoyl phosphate + L-Ornithine => L-Citrulline. Carbamoyl phosphate + L-Ornithine <=> Orthophosphate + L-Citrulline (R01398, EC 2.1.3.3). Catalysed by ornithine carbamoyltransferase: argF (JL100_023495).
2) L-Citrulline + L-Aspartate => N-(L-Arginino)succinate. ATP + L-Citrulline + L-Aspartate <=> AMP + Diphosphate + N-(L-Arginino)succinate (R01954, EC 6.3.4.5). Catalysed by argininosuccinate synthase: JL100_001575.
3) N-(L-Arginino)succinate => L-Arginine + Fumarate. N-(L-Arginino)succinate <=> Fumarate + L-Arginine (R01086, EC 4.3.2.1). Catalysed by argininosuccinate lyase: argH (JL100_016635).

Cysteine biosynthesis, serine => cysteine (module M00021, complete in this genome)
1) L-Serine => O-Acetyl-L-serine. L-Serine + Acetyl-CoA <=> O-Acetyl-L-serine + CoA (R00586, EC 2.3.1.30). Catalysed by serine O-acetyltransferase: cysE (JL100_017905), cysE (JL100_026430).
2) O-Acetyl-L-serine + Hydrogen sulfide => L-Cysteine. O-Acetyl-L-serine + Hydrogen sulfide <=> L-Cysteine + Acetate (R00897, EC 2.5.1.47). Catalysed by cysteine synthase: JL100_012025, cysK (JL100_029810), JL100_032530.

Formaldehyde assimilation, ribulose monophosphate pathway (module M00345, partly present)
1) D-Ribulose 5-phosphate + Formaldehyde <=> D-arabino-Hex-3-ulose 6-phosphate. Reaction R05338. No gene is listed for this step.
2) D-arabino-Hex-3-ulose 6-phosphate <=> D-Fructose 6-phosphate (R05339, EC 5.3.1.27). Catalysed by 6-phospho-3-hexuloisomerase: JL100_034505.
3) D-Fructose 6-phosphate <=> D-Fructose 1,6-bisphosphate. ATP + D-Fructose 6-phosphate <=> ADP + D-Fructose 1,6-bisphosphate (R00756, EC 2.7.1.11). Catalysed by 6-phosphofructokinase 2: JL100_022210; ATP-dependent phosphofructokinase / diphosphate-dependent phosphofructokinase: JL100_020570.
4) D-Fructose 1,6-bisphosphate <=> D-Glyceraldehyde 3-phosphate. D-Fructose 1,6-bisphosphate <=> Glycerone phosphate + D-Glyceraldehyde 3-phosphate (R01068, EC 4.1.2.13). Catalysed by fructose-bisphosphate aldolase, class II: fba (JL100_025810); fructose-bisphosphate aldolase, class I: JL100_020840.

Isoleucine biosynthesis, pyruvate => 2-oxobutanoate (module M00535, partly present)
1) Pyruvate => (R)-2-Methylmalate. Reaction R07399. No gene is listed for this step.
2) (R)-2-Methylmalate => 2-Methylmaleate. (R)-2-Methylmalate <=> 2-Methylmaleate + H2O (R03896, EC 4.2.1.35). Catalysed by 3-isopropylmalate/(R)-2-methylmalate dehydratase large subunit: leuC (JL100_004015), leuC (JL100_032920), JL100_034140, JL100_034145; 3-isopropylmalate/(R)-2-methylmalate dehydratase small subunit: leuD (JL100_004020), leuD (JL100_032925), leuD (JL100_034150), JL100_034155.
3) 2-Methylmaleate => D-erythro-3-Methylmalate. 2-Methylmaleate + H2O <=> D-erythro-3-Methylmalate (R03898, EC 4.2.1.35). Catalysed by 3-isopropylmalate/(R)-2-methylmalate dehydratase large subunit: leuC, JL100_034140, JL100_034145; 3-isopropylmalate/(R)-2-methylmalate dehydratase small subunit: leuD, JL100_034155.
4) D-erythro-3-Methylmalate => 2-Oxobutanoate. 2-Oxobutanoate + CO2 + NADH + H+ <=> D-erythro-3-Methylmalate + NAD+ (R00994, EC 1.1.1.85). Catalysed by 3-isopropylmalate dehydrogenase: leuB (JL100_004025).

Tyrosine biosynthesis, chorismate => arogenate => tyrosine (module M00040, partly present)
1) Chorismate <=> Prephenate (R01715, EC 5.4.99.5). Catalysed by chorismate mutase / prephenate dehydratase: JL100_016760.
2) Prephenate => L-Arogenate. Reaction R01731. No gene is listed for this step.
3) L-Arogenate => L-Tyrosine. L-Arogenate + NAD+ <=> L-Tyrosine + CO2 + NADH + H+ (R00732, EC 1.3.1.43). Catalysed by cyclohexadieny/prephenate dehydrogenase: JL100_016750.

Further reactions
* N-Acetyl-L-citrulline => L-Citrulline. N-Acetyl-L-citrulline + H2O <=> Acetate + L-Citrulline (R09107, EC 3.5.1.16). Catalysed by acetylornithine deacetylase: JL100_010090.
* L-Threonine => 2-Oxobutanoate. L-Threonine <=> 2-Oxobutanoate + Ammonia (R00996, EC 4.3.1.19). Catalysed by threonine dehydratase: JL100_008515, JL100_011560, ilvA (JL100_022935).
* L-Methionine => S-Adenosyl-L-methionine. Orthophosphate + Diphosphate + S-Adenosyl-L-methionine <=> ATP + L-Methionine + H2O (R00177, EC 2.5.1.6). Catalysed by S-adenosylmethionine synthetase: metK (JL100_028515).
* S-Adenosyl-L-homocysteine => S-Ribosyl-L-homocysteine. S-Adenosyl-L-homocysteine + H2O <=> S-Ribosyl-L-homocysteine + Adenine (R00194, EC 3.2.2.9). Catalysed by adenosylhomocysteine nucleosidase: JL100_015965.
* L-Arginine => L-Ornithine + Urea. L-Arginine + H2O <=> L-Ornithine + Urea (R00551, EC 3.5.3.1). Catalysed by arginase: rocF (JL100_033370).
* O-Phospho-L-homoserine => L-Threonine. O-Phospho-L-homoserine + H2O <=> L-Threonine + Orthophosphate (R01466, EC 4.2.3.1). Catalysed by threonine synthase: thrC (JL100_025010).
* Prephenate => Phenylpyruvate. Prephenate <=> Phenylpyruvate + H2O + CO2 (R01373, EC 4.2.1.51). Catalysed by prephenate dehydratase: JL100_024935; chorismate mutase / prephenate dehydratase: JL100_016760.
* Phenylpyruvate => L-Phenylalanine. L-Phenylalanine + 2-Oxoglutarate <=> Phenylpyruvate + L-Glutamate (R00694, EC 2.6.1.1, 2.6.1.9). Catalysed by aspartate aminotransferase: JL100_020855; histidinol-phosphate aminotransferase: hisC.
* Prephenate => 3-(4-Hydroxyphenyl)pyruvate. Prephenate + NAD+ <=> 3-(4-Hydroxyphenyl)pyruvate + CO2 + NADH + H+ (R01728, EC 1.3.1.12). Catalysed by cyclohexadieny/prephenate dehydrogenase: JL100_016750.
* 3-(4-Hydroxyphenyl)pyruvate => L-Tyrosine. L-Tyrosine + 2-Oxoglutarate <=> 3-(4-Hydroxyphenyl)pyruvate + L-Glutamate (R00734, EC 2.6.1.1, 2.6.1.9). Catalysed by aspartate aminotransferase: JL100_020855; histidinol-phosphate aminotransferase: hisC.
* L-Arogenate => L-Phenylalanine. L-Arogenate <=> L-Phenylalanine + H2O + CO2 (R00691, EC 4.2.1.51). Catalysed by prephenate dehydratase: JL100_024935; chorismate mutase / prephenate dehydratase: JL100_016760.
* D-Ribose 5-phosphate => 5-Phospho-alpha-D-ribose 1-diphosphate. ATP + D-Ribose 5-phosphate <=> AMP + 5-Phospho-alpha-D-ribose 1-diphosphate (R01049, EC 2.7.6.1). Catalysed by ribose-phosphate pyrophosphokinase: JL100_004455.
* L-Aspartate 4-semialdehyde => L-2,4-Diaminobutanoate. L-Glutamate + L-Aspartate 4-semialdehyde <=> 2-Oxoglutarate + L-2,4-Diaminobutanoate (R06977, EC 2.6.1.76). Catalysed by diaminobutyrate-2-oxoglutarate transaminase: ectB (JL100_034740).
* Pyruvate => Oxaloacetate. ATP + Pyruvate + HCO3- <=> ADP + Orthophosphate + Oxaloacetate (R00344, EC 6.4.1.1). Catalysed by pyruvate carboxylase: pyc (JL100_032450).
* 3-Methyl-2-oxobutanoic acid => alpha-Isopropylmalate. alpha-Isopropylmalate + CoA <=> Acetyl-CoA + 3-Methyl-2-oxobutanoic acid + H2O (R01213, EC 2.3.3.13). Catalysed by 2-isopropylmalate synthase: JL100_003950, cimA (JL100_012940).
* alpha-Isopropylmalate => (2R,3S)-3-Isopropylmalate. (2R,3S)-3-Isopropylmalate <=> alpha-Isopropylmalate (R10170, EC 4.2.1.33). Catalysed by 3-isopropylmalate/(R)-2-methylmalate dehydratase large subunit: leuC, JL100_034140, JL100_034145; 3-isopropylmalate/(R)-2-methylmalate dehydratase small subunit: leuD, JL100_034155.
* (2R,3S)-3-Isopropylmalate => 4-Methyl-2-oxopentanoate. (2R,3S)-3-Isopropylmalate + NAD+ <=> 4-Methyl-2-oxopentanoate + CO2 + NADH + H+ (R10052, EC 1.1.1.85). Catalysed by 3-isopropylmalate dehydrogenase: leuB.
* L-Aspartate <=> Oxaloacetate. L-Aspartate + 2-Oxoglutarate <=> Oxaloacetate + L-Glutamate (R00355, EC 2.6.1.1). Catalysed by aspartate aminotransferase: JL100_020855.
* L-Aspartate => L-Asparagine. ATP + L-Aspartate + L-Glutamine + H2O <=> AMP + Diphosphate + L-Asparagine + L-Glutamate (R00578, EC 6.3.5.4). Catalysed by asparagine synthase (glutamine-hydrolysing): asnB (JL100_003155), JL100_003495.
* L-Glutamate => L-Glutamine. ATP + L-Glutamate + Ammonia <=> ADP + Orthophosphate + L-Glutamine (R00253, EC 6.3.1.2). Catalysed by glutamine synthetase: glnA (JL100_014730), JL100_018520, JL100_020965.
* L-Glutamine => L-Glutamate. 2 L-Glutamate + NADP+ <=> L-Glutamine + 2-Oxoglutarate + NADPH + H+ (R00114, EC 1.4.1.13). Catalysed by glutamate synthase (NADPH) large chain: gltB (JL100_005140); glutamate synthase (NADPH) small chain: JL100_005145.
* L-Threonine <=> Glycine. L-Threonine <=> Glycine + Acetaldehyde (R00751, EC 4.1.2.48). Catalysed by threonine aldolase: JL100_019150.
* Glycine <=> L-Serine. 5,10-Methylenetetrahydrofolate + Glycine + H2O <=> Tetrahydrofolate + L-Serine (R00945, EC 2.1.2.1). Catalysed by glycine hydroxymethyltransferase: JL100_025645, JL100_026645.
* L-Serine => Pyruvate. L-Serine <=> Pyruvate + Ammonia (R00220, EC 4.3.1.17, 4.3.1.19). Catalysed by L-serine dehydratase: JL100_026650; threonine dehydratase: JL100_008515, JL100_011560, ilvA.
* (S)-1-Pyrroline-5-carboxylate => L-Proline. L-Proline + NAD+ <=> (S)-1-Pyrroline-5-carboxylate + NADH + H+ (R01248, EC 1.5.1.2). Catalysed by pyrroline-5-carboxylate reductase: proC.
* O-Phospho-L-serine => L-Cysteine. O-Phospho-L-serine + Hydrogen sulfide <=> L-Cysteine + Orthophosphate (R07274, EC 2.5.1.47). Catalysed by cysteine synthase: JL100_012025, cysK, JL100_032530.
* L-Phenylalanine => L-Tyrosine. Tetrahydrobiopterin + L-Phenylalanine + Oxygen <=> Dihydrobiopterin + L-Tyrosine + H2O (R01795, EC 1.14.16.1). Catalysed by phenylalanine-4-hydroxylase: phhA (JL100_014190).
* L-Histidinol => L-Histidine. L-Histidinol + 2 NAD+ + H2O <=> L-Histidine + 2 NADH + 2 H+ (R01158, EC 1.1.1.23). Catalysed by histidinol dehydrogenase: hisD.
* L-Leucine <=> 4-Methyl-2-oxopentanoate. L-Leucine + 2-Oxoglutarate <=> 4-Methyl-2-oxopentanoate + L-Glutamate (R01090, EC 2.6.1.42). Catalysed by branched-chain amino acid aminotransferase: JL100_004550, JL100_017445, JL100_026600, JL100_036060.

Modules complete in this genome
* Valine/isoleucine biosynthesis, pyruvate => valine / 2-oxobutanoate => isoleucine (M00019)
* Serine biosynthesis, glycerate-3P => serine (M00020)
* Cysteine biosynthesis, serine => cysteine (M00021)
* Shikimate pathway, phosphoenolpyruvate + erythrose-4P => chorismate (M00022)
* Tryptophan biosynthesis, chorismate => tryptophan (M00023)
* Histidine biosynthesis, PRPP => histidine (M00026)
* Ornithine biosynthesis, glutamate => ornithine (M00028)
* Citrate cycle, first carbon oxidation, oxaloacetate => 2-oxoglutarate (M00010)
* Glycolysis, core module involving three-carbon compounds (M00002)
* PRPP biosynthesis, ribose-5P => PRPP (M00005)
* Pentose phosphate pathway, non-oxidative phase, fructose-6P => ribose-5P (M00007)
* Proline biosynthesis, glutamate => proline (M00015)
* Lysine biosynthesis, succinyl-DAP pathway, aspartate => lysine (M00016)
* Methionine biosynthesis, aspartate => homoserine => methionine (M00017)
* Threonine biosynthesis, aspartate => homoserine => threonine (M00018)
* Isoleucine biosynthesis, threonine => 2-oxobutanoate => isoleucine (M00570)
* Leucine biosynthesis, 2-oxoisovalerate => 2-oxoisocaproate (M00432)
* Arginine biosynthesis, ornithine => arginine (M00844)
